bin_003 (David-Lee86/min-com-choc): pyrimidine deoxyribonucleotides de novo biosynthesis II
Organism: an organism or community that the file does not name
7 reactions and 13 genes.

reaction | equation | compartment | EC | gene rule | PMID
RXN0-723 | formate + CTP + H+ => dCTP + CO2 + H2O | cytosol | - | bin_003_contig5_94393_96531_+ | -
DCTP-DEAM-RXN: dCTP aminohydrolase | H+ + H2O + dCTP => ammonium + dUTP | cytosol | - | bin_003_contig9_53180_53761_- | -
DUTP-PYROP-RXN: nucleoside-triphosphate diphosphatase | dUTP + H2O => H+ + dUMP + diphosphate | cytosol | - | (bin_003_contig12_388514_390274_+) or (bin_003_contig4_30704_31573_-) or (bin_003_contig4_83199_83594_+) or (bin_003_contig6_66476_67069_-) or (bin_003_contig12_226847_227467_+) or (bin_003_contig13_18546_19139_+) or (bin_003_contig6_267906_268697_+) | -
THYMIDYLATESYN-RXN: 5,10-Methylenetetrahydrofolate:dUMP C-methyltransferase | a 5,10-methylenetetrahydrofolate + dUMP => dTMP + a 7,8-dihydrofolate | cytosol | - | (bin_003_contig7_4287_4904_-) or (bin_003_contig6_220328_221122_+) | -
DTMPKI-RXN: ATP:dTMP phosphotransferase | ATP + dTMP => ADP + dTDP | cytosol | - | bin_003_contig12_218030_218665_- | -
DTDPKIN-RXN: ATP:nucleoside-diphosphate phosphatransferase | ATP + dTDP => ADP + dTTP | cytosol | - | bin_003_contig1_113730_114161_+ | -
RXN0-724 | formate + UTP + H+ => dUTP + CO2 + H2O | cytosol | - | bin_003_contig5_94393_96531_+ | -